A KEGG organism pathway
Organism: Pseudarthrobacter sp. Fe7 (Prokaryotes > Bacteria > Actinomycetota > Pseudarthrobacter)
Genes are placed on KEGG's reference pathway by orthology. The organism may not use every step.
Only part of this genome's gene assignments is listed here.

## Reactions
- L-Glutamine => Ammonia + L-Glutamate. L-Glutamine + H2O <=> L-Glutamate + Ammonia (R00256, EC 3.5.1.2). Catalysed by phosphoribosylformylglycinamidine synthase subunit PurQ / glutaminase: purQ (NG819_00835).
- L-Alanine <=> Pyruvate. L-Alanine + 2-Oxoglutarate <=> Pyruvate + L-Glutamate (R00258, EC 2.6.1.2). Catalysed by alanine-synthesizing transaminase: NG819_03820.
- Pyruvate => L-Alanine. L-Alanine + NAD+ + H2O <=> Pyruvate + Ammonia + NADH + H+ (R00396, EC 1.4.1.1). Catalysed by alanine dehydrogenase: ald (NG819_04165).
- L-Aspartate => N6-(1,2-Dicarboxyethyl)-AMP. GTP + IMP + L-Aspartate <=> GDP + Orthophosphate + N6-(1,2-Dicarboxyethyl)-AMP (R01135, EC 6.3.4.4). Catalysed by adenylosuccinate synthase: NG819_00915.
- L-Aspartate => N-(L-Arginino)succinate. ATP + L-Citrulline + L-Aspartate <=> AMP + Diphosphate + N-(L-Arginino)succinate (R01954, EC 6.3.4.5). Catalysed by argininosuccinate synthase: NG819_17375.

Name of this pathway: Alanine, aspartate and glutamate metabolism - Pseudarthrobacter sp. Fe7
KEGG pathway psfe00250
Class: Metabolism > Amino acid metabolism
